AGORA2 Enterococcus faecalis B1138: Nucleotide salvage pathway
Organism: Enterococcus faecalis B1138
4 reactions and 4 genes.

reaction | equation | compartment | EC | gene rule | PMID
Adenine Phosphoribosyltransferase | Adenine + 5-Phospho-alpha-D-ribose 1-diphosphate -> AMP + Diphosphate | cytosol | 2.4.2.7, 2.4.2.8 | SO1_RS10005 | -
Guanine Phosphoribosyltransferase | Guanine + 5-Phospho-alpha-D-ribose 1-diphosphate -> GMP + Diphosphate | cytosol | 2.4.2.22, 2.4.2.7, 2.4.2.8 | SO1_RS18720 | -
Hypoxanthine Phosphoribosyltransferase (Hypoxanthine) | Hypoxanthine + 5-Phospho-alpha-D-ribose 1-diphosphate -> IMP + Diphosphate | cytosol | 2.4.2.8 | SO1_RS18720 | -
uracil phosphoribosyltransferase | 5-Phospho-alpha-D-ribose 1-diphosphate + uracil -> Diphosphate + UMP | cytosol | 2.4.2.9 | SO1_RS10165 and (SO1_RS10165 or SO1_RS13690) | -